A KEGG organism pathway
Organism: Klebsiella pneumoniae subsp. pneumoniae MGH 78578 (serotype K52) (Prokaryotes > Bacteria > Enterobacteria > Klebsiella)
Derived from the reference map by orthology, which does not show that the pathway is active here.

Reaction sequence 1:
Step 1: Phosphoenolpyruvate + CO2 => Oxaloacetate. Orthophosphate + Oxaloacetate <=> H2O + Phosphoenolpyruvate + CO2 (R00345, EC 4.1.1.31). Catalysed by phosphoenolpyruvate carboxylase: ppc (KPN_04245).
Step 2: Oxaloacetate => (S)-Malate. (S)-Malate + NAD+ <=> Oxaloacetate + NADH + H+ (R00342, EC 1.1.1.37). Catalysed by malate dehydrogenase: mdh (KPN_03644).

Reaction sequence 2 (genes listed for only part of it):
Step 1: CO2 + D-Ribulose 1,5-bisphosphate => 3-Phospho-D-glycerate. Reaction R00024. No gene is listed for this step.
Step 2: 3-Phospho-D-glycerate => 3-Phospho-D-glyceroyl phosphate. ATP + 3-Phospho-D-glycerate <=> ADP + 3-Phospho-D-glyceroyl phosphate (R01512, EC 2.7.2.3). Catalysed by phosphoglycerate kinase: pgk (KPN_03355).
Step 3: 3-Phospho-D-glyceroyl phosphate => D-Glyceraldehyde 3-phosphate. D-Glyceraldehyde 3-phosphate + Orthophosphate + NAD+ <=> 3-Phospho-D-glyceroyl phosphate + NADH + H+ (R01061, EC 1.2.1.12). Catalysed by glyceraldehyde 3-phosphate dehydrogenase (phosphorylating): gapA (KPN_01197), gapA (KPN_01502), KPN_01710.
Step 4: D-Glyceraldehyde 3-phosphate <=> Glycerone phosphate (R01015, EC 5.3.1.1). Catalysed by triosephosphate isomerase (TIM): tpiA (KPN_04005).
Step 5: D-Glyceraldehyde 3-phosphate + Glycerone phosphate => D-Fructose 1,6-bisphosphate. D-Fructose 1,6-bisphosphate <=> Glycerone phosphate + D-Glyceraldehyde 3-phosphate (R01068, EC 4.1.2.13). Catalysed by fructose-bisphosphate aldolase, class II: KPN_00349, fbaA (KPN_03354), KPN_04196; fructose-bisphosphate aldolase, class I: fbaB (KPN_02549).
Step 6: D-Fructose 1,6-bisphosphate => D-Fructose 6-phosphate. D-Fructose 1,6-bisphosphate + H2O <=> D-Fructose 6-phosphate + Orthophosphate (R00762, EC 3.1.3.11). Catalysed by fructose-1,6-bisphosphatase II: glpX (KPN_04001); fructose-1,6-bisphosphatase I: fbp (KPN_04626).
Step 7: D-Fructose 6-phosphate + D-Glyceraldehyde 3-phosphate <=> D-Erythrose 4-phosphate + D-Xylulose 5-phosphate (R01067, EC 2.2.1.1). Catalysed by transketolase: KPN_00593, KPN_00594, KPN_00828, KPN_00829, tktA (KPN_01127), tktB (KPN_02799), tktA (KPN_03357).
Step 8: D-Erythrose 4-phosphate + Glycerone phosphate => Sedoheptulose 1,7-bisphosphate. Sedoheptulose 1,7-bisphosphate <=> Glycerone phosphate + D-Erythrose 4-phosphate (R01829, EC 4.1.2.13). Catalysed by fructose-bisphosphate aldolase, class II: KPN_00349, fbaA, KPN_04196; fructose-bisphosphate aldolase, class I: fbaB.
Step 9: From the product of step 7: D-Erythrose 4-phosphate + D-Fructose 6-phosphate => Sedoheptulose 7-phosphate + D-Glyceraldehyde 3-phosphate. Sedoheptulose 7-phosphate + D-Glyceraldehyde 3-phosphate <=> D-Erythrose 4-phosphate + D-Fructose 6-phosphate (R08575, EC 2.2.1.2). Catalysed by transaldolase: talB (KPN_00008), talA (KPN_01126), talA (KPN_02798).
Step 10: From the product of step 8: Sedoheptulose 1,7-bisphosphate => Sedoheptulose 7-phosphate. Reaction R01845. No gene is listed for this step.
Step 11: Sedoheptulose 7-phosphate + D-Glyceraldehyde 3-phosphate <=> D-Ribose 5-phosphate + D-Xylulose 5-phosphate (R01641, EC 2.2.1.1). Catalysed by transketolase: KPN_00593, KPN_00594, KPN_00828, KPN_00829, tktA, tktB.
Step 12: D-Ribose 5-phosphate <=> D-Ribulose 5-phosphate (R01056, EC 5.3.1.6). Catalysed by ribose 5-phosphate isomerase A: rpiA (KPN_03349); ribose 5-phosphate isomerase B: KPN_01125.
Step 13: From the product of step 11: D-Xylulose 5-phosphate => D-Ribulose 5-phosphate. D-Ribulose 5-phosphate <=> D-Xylulose 5-phosphate (R01529, EC 5.1.3.1). Catalysed by ribulose-phosphate 3-epimerase: rpe (KPN_03757).
Step 14: D-Ribulose 5-phosphate => D-Ribulose 1,5-bisphosphate. ATP + D-Ribulose 5-phosphate <=> ADP + D-Ribulose 1,5-bisphosphate (R01523, EC 2.7.1.19). Catalysed by phosphoribulokinase: prkB (KPN_03741).

Further reactions:
- Oxaloacetate => Phosphoenolpyruvate. ATP + Oxaloacetate <=> ADP + Phosphoenolpyruvate + CO2 (R00341, EC 4.1.1.49). Catalysed by phosphoenolpyruvate carboxykinase (ATP): pckA (KPN_02285), pckA (KPN_03773).
- (S)-Malate <=> Pyruvate + CO2. (S)-Malate + NADP+ <=> Pyruvate + CO2 + NADPH + H+ (R00216, EC 1.1.1.40). Catalysed by malate dehydrogenase (oxaloacetate-decarboxylating)(NADP+): maeB (KPN_02797).

The pathway described above: Carbon fixation in photosynthetic organisms - Klebsiella pneumoniae subsp. pneumoniae MGH 78578 (serotype K52)
KEGG pathway kpn00710
Class: Metabolism > Energy metabolism

Modules complete in this genome:
- CAM (Crassulacean acid metabolism), dark (M00168)
